Pathway: Sulfur relay system - Mannheimia varigena USDA-ARS-USMARC-1296
KEGG pathway mvi04122
Organism: Mannheimia varigena USDA-ARS-USMARC-1296 (Prokaryotes > Bacteria > other Gammaproteobacteria > Mannheimia)
Genes are placed on KEGG's reference pathway by orthology. The organism may not use every step.
Class: Genetic Information Processing > Folding, sorting and degradation

Interactions and regulation (reference wiring, genes placed by orthology):
- Key: -> activation, -| inhibition, => induced expression, =| repressed expression, --- binding, -+- dissociation, ..> indirect effect, -/- lost interaction, ... state change.
- X808_13470 [iscS] -> X808_4060 [tusA]/X808_11390 [tusA]
- X808_4060 [tusA]/X808_11390 [tusA] -> X808_19520 [tusD]
- X808_19520 [tusD] -> X808_19510 [tusC]; X808_7180 [tusE]
- X808_7180 [tusE] -> X808_16810 [mnmA] (binding/association)
- X808_10760 [moaD] --- X808_14400 [moeB]
- X808_10760 [moaD] -> X808_10770 [MOCS2B]
- X808_13470 [iscS] -> X808_14400 [moeB]
- X808_19500 [tusB] -> X808_19510 [tusC]
- X808_13470 [iscS] -> X808_7040 [thiI]

Genes:
- X808_13470: Cysteine desulfurase [K04487; EC 2.8.1.7]
- X808_4060: Sulfurtransferase TusA [K04085; EC 2.8.1.-]
- X808_11390: SirA response regulator [K04085; EC 2.8.1.-]
- X808_19500: sulfur oxidation protein DsrH [K07237]
- X808_19510: sulfur oxidation protein DsrF [K07236]
- X808_19520: Sulfurtransferase TusD-like protein [K07235; EC 2.8.1.-]
- X808_7180: DsrC [K11179; EC 2.8.1.-]
- X808_16810: tRNA-specific 2-thiouridylase mnmA [K00566; EC 2.8.1.13]
- X808_10770: Molybdopterin-converting factor subunit 2 [K03635; EC 2.8.1.12]
- X808_10740: Molybdenum cofactor biosynthesis protein A [K03639; EC 4.1.99.22]
- X808_10760: Molybdopterin synthase sulfur carrier subunit [K03636]
- X808_14400: Sulfur carrier protein moaD adenylyltransferase [K21029; EC 2.7.7.80]
- X808_10750: Molybdenum cofactor biosynthesis protein C [K03637; EC 4.6.1.17]
- X808_20010: Molybdopterin adenylyltransferase [K03831; EC 2.7.7.75]
- X808_7040: tRNA sulfurtransferase [K03151; EC 2.8.1.4]
